# Vancomycin resistance - Streptococcus pneumoniae 70585 (serotype 5)
KEGG pathway snm01502
Organism: Streptococcus pneumoniae 70585 (serotype 5) (Prokaryotes > Bacteria > Bacilli > Streptococcus)
The steps and any description are KEGG's general ones. This genome's genes are matched to them by orthology.
Class: Human Diseases > Drug resistance: antimicrobial

Genes:
SP70585_1711: D-alanine--D-alanine ligase (D-alanylalanine synthetase)(D-Ala-D-Ala ligase) [K01921; EC 6.3.2.4]
SP70585_1137: D-alanine--D-alanine ligase B (D-alanylalanine synthetaseB) (D-Ala-D-Ala ligase B) [K01921; EC 6.3.2.4]
alr (SP70585_1737): alanine racemase [K01775; EC 5.1.1.1]
SP70585_1710: UDP-N-acetylmuramoylalanyl-D-glutamyl-2,6-diaminopimelate--D-alanyl-D-alanyl ligase [K01929; EC 6.3.2.10]
mraY (SP70585_0400): phospho-N-acetylmuramoyl-pentapeptide-transferase [K01000; EC 2.7.8.13]
SP70585_0746: UDP-N-acetylglucosamine--N-acetylmuramyl-(pentapeptide)pyrophosphoryl-undecaprenol N-acetylglucosamine transferase [K02563; EC 2.4.1.227]
SP70585_0690: D-alanyl-D-alanine carboxypeptidase [K07260; EC 3.4.17.14]
